One subsystem of blankName (saracardoso/Metabolic_Models), a genome-scale metabolic model of Homo sapiens: 17 reactions and 27 genes.

reaction | equation | compartment | EC | gene rule | PMID
MAR00454 | ATP + glyceraldehyde -> ADP + GAP + H+ | cytosol | 2.7.1.28 | - | 12125098 Closed in the default model.
MAR04315 | D-glucitol + NAD+ <-> fructose + H+ + NADH | cytosol | 1.1.1.14 | SORD | -
MAR04319 | ATP + fructose -> ADP + fructose-6-phosphate + H+ | cytosol | 2.7.1.1 | HKDC1 or HK1 or HK2 or HK3 | 16906315, 7061426, 7150652, 8717435 Closed in the default model.
MAR04297 | ATP + fructose-6-phosphate -> ADP + fructose-2,6-bisphosphate + H+ | cytosol | 2.7.1.105 | PFKFB4 or PFKFB2 or PFKFB1 or PFKFB3 | 7506254, 7688733 Closed in the default model.
MAR04706 | fructose-2,6-bisphosphate + H2O -> fructose-6-phosphate + Pi | cytosol | 3.1.3.46, 3.1.3.11 | TIGAR or DLX4 or PFKFB4 or PFKFB2 or PFKFB1 or PFKFB3 | 11245921, 12379646, 15170386, 15581487, 16316985, 2837207 Closed in the default model.
MAR04383 | fructose-6-phosphate <-> mannose-6-phosphate | cytosol | 5.3.1.8 | MPI | 10571009, 12231825, 15033941, 2085314, 7702210, 8381960
MAR04385 | mannose-6-phosphate -> mannose-1-phosphate | cytosol | 5.4.2.8 | POLR3H or PMM1 or PMM2 | 10593562, 12889654, 15361947
MAR04386 | GDP + H+ + mannose-1-phosphate -> GDP-mannose + Pi | cytosol | 2.7.7.22, 2.7.7.13 | GMPPA or RNF123 or GMPPB or AMIGO3 | 13876695
MAR04399 | GDP-mannose -> GDP-4-dehydro-6-deoxy-D-mannose + H2O | cytosol | 4.2.1.47 | GMDS | 9893952
MAR04400 | GDP-4-dehydro-6-deoxy-D-mannose + H+ + NADH -> GDP-L-fucose + NAD+ | cytosol | 1.1.1.271 | GFUS | 10410995, 2428310, 9603974
MAR04401 | GDP-L-fucose + PPi <-> GTP + H+ + L-fucose-1-phosphate | cytosol | 2.7.7.30 | TNNI3K or FPGT or FPGT-TNNI3K | 5646162, 6251080
MAR04402 | 6-deoxy-L-galactose + ATP <-> ADP + H+ + L-fucose-1-phosphate | cytosol | 2.7.1.52 | FCSK | 12056818, 12413479
MAR08768 | GDP-4-dehydro-6-deoxy-D-mannose + H+ + NADPH -> GDP-L-fucose + NADP+ | cytosol | 1.1.1.271 | GFUS | -
MAR04387 | GTP + H+ + mannose-1-phosphate -> GDP-mannose + PPi | cytosol | 2.7.7.13 | GMPPA or GMPPB or AMIGO3 | 10025667, 8549746, 9451026
MAR04316 | D-glucitol + NADP+ <-> glucose + H+ + NADPH | cytosol | 1.1.1.21 | AKR1B1 or AKR1B10 | -
MAR04490 | ATP + mannose -> ADP + H+ + mannose-6-phosphate | cytosol | 2.7.1.1 | HKDC1 or HK1 or HK2 or HK3 | 16906315, 7061426, 7150652, 8717435 Closed in the default model.
Aldehyde Reductase | D-glucitol + NAD+ -> glucose + H+ + NADH | cytosol | 1.1.1.21 | - | 9537432 Closed in the default model.

Genes: PFKFB4, PFKFB2, PFKFB1, PFKFB3, SORD, AKR1B1, AKR1B10, HKDC1, HK1, HK2, HK3, MPI, POLR3H, PMM1, PMM2, GMPPA, RNF123, GMPPB, AMIGO3, GMDS, GFUS, TNNI3K, FPGT, FPGT-TNNI3K, FCSK, TIGAR, DLX4

Subsystem: Fructose and mannose metabolism